# Phosphotransferase system (PTS) - Dyella sp. M7H15-1
KEGG pathway dye02060
Organism: Dyella sp. M7H15-1 (Prokaryotes > Bacteria > other Gammaproteobacteria > Dyella)
The steps and any description are KEGG's general ones. This genome's genes are matched to them by orthology.
Class: Environmental Information Processing > Membrane transport

Interactions and regulation (reference wiring, genes placed by orthology)
- ptsP activates EO087_01440 [ptsH] by phosphorylation.
- EO087_01440 [ptsH] activates EO087_01445 [manXa] by phosphorylation.
- EO087_01445 [manXa] is linked to D-Mannose 6-phosphate (relation type not given).
- D-Mannose is linked to EO087_01445 [manXa] (relation type not given).

Genes
- ptsP (EO087_01435): phosphoenolpyruvate--protein phosphotransferase [K08483; EC 2.7.3.9]
- EO087_01440: HPr family phosphocarrier protein [K02784]
- EO087_01445: PTS fructose IIA subunit family protein [K02793; EC 2.7.1.191]
